A KEGG organism pathway
Organism: Aeromonas hydrophila subsp. hydrophila AL09-71 (Prokaryotes > Bacteria > other Gammaproteobacteria > Aeromonas)
The steps and any description are KEGG's general ones. This genome's genes are matched to them by orthology.

Reaction sequence 1
Step 1: L-Glutamate => gamma-L-Glutamyl-L-cysteine. ATP + L-Glutamate + L-Cysteine <=> ADP + Orthophosphate + gamma-L-Glutamyl-L-cysteine (R00894, EC 6.3.2.2). Catalysed by glutamate---cysteine ligase: V428_03845.
Step 2: gamma-L-Glutamyl-L-cysteine => Glutathione. ATP + gamma-L-Glutamyl-L-cysteine + Glycine <=> ADP + Orthophosphate + Glutathione (R00497, EC 6.3.2.3). Catalysed by glutathione synthase: V428_17450.

Further reactions
* NADPH + Glutathione disulfide => NADP+ + Glutathione. 2 Glutathione + NADP+ <=> Glutathione disulfide + NADPH + H+ (R00115, EC 1.8.1.7). Catalysed by glutathione reductase (NADPH): V428_00095.
* Glutathione => Glutathione disulfide. Hydrogen peroxide + 2 Glutathione <=> Glutathione disulfide + 2 H2O (R00274, EC 1.11.1.9). Catalysed by glutathione peroxidase: V428_03460, V428_11250.
* Glutathione => Cys-Gly + L-Glutamate. Glutathione + H2O <=> Cys-Gly + L-Glutamate (R00494, EC 3.4.19.13). Catalysed by gamma-glutamyltranspeptidase / glutathione hydrolase: V428_17010.
* Cys-Gly => Glycine + L-Cysteine. Cys-Gly + H2O <=> L-Cysteine + Glycine (R00899, EC 3.4.11.1, 3.4.11.2, 3.4.13.-). Catalysed by leucyl aminopeptidase: V428_11350; aminopeptidase N: pepN (V428_11835); dipeptidase D: V428_18935.
* Glutathione + L-Amino acid => (5-L-Glutamyl)-L-amino acid + Cys-Gly. Glutathione + L-Amino acid <=> Cys-Gly + (5-L-Glutamyl)-L-amino acid (R01262, EC 2.3.2.2). Catalysed by gamma-glutamyltranspeptidase / glutathione hydrolase: V428_17010.
* RX + Glutathione => R-S-Glutathione. RX + Glutathione <=> Halide + R-S-Glutathione (R03522, EC 2.5.1.18). Catalysed by glutathione S-transferase: V428_02745, V428_06665, V428_07845, V428_11745, V428_12120, V428_12140, V428_14590.
* R-S-Glutathione => R-S-Cysteinylglycine + L-Glutamate. R-S-Glutathione + H2O <=> R-S-Cysteinylglycine + L-Glutamate (R03916, EC 2.3.2.2). Catalysed by gamma-glutamyltranspeptidase / glutathione hydrolase: V428_17010.
* R-S-Cysteinylglycine => S-Substituted L-cysteine + Glycine. R-S-Cysteinylglycine + H2O <=> S-Substituted L-cysteine + Glycine (R04951, EC 3.4.11.1, 3.4.11.2, 3.4.13.-). Catalysed by leucyl aminopeptidase: V428_11350; aminopeptidase N: pepN; dipeptidase D: V428_18935.
* Glutathione => Glutathione disulfide. 2 Glutathione + ROOH <=> Glutathione disulfide + H2O + ROH (R12578, EC 1.11.1.27). Catalysed by glutaredoxin/glutathione-dependent peroxiredoxin: V428_06920.
* NADP+ => NADPH. Isocitrate + NADP+ <=> 2-Oxoglutarate + CO2 + NADPH + H+ (R00267, EC 1.1.1.42). Catalysed by isocitrate dehydrogenase: V428_07990.
* L-Ornithine => Putrescine. L-Ornithine <=> Putrescine + CO2 (R00670, EC 4.1.1.17). Catalysed by ornithine decarboxylase: V428_06930.
* Putrescine => Spermidine. S-Adenosylmethioninamine + Putrescine <=> 5'-Methylthioadenosine + Spermidine (R01920, EC 2.5.1.16). Catalysed by spermidine synthase: V428_01495.
* Cadaverine => Aminopropylcadaverine. S-Adenosylmethioninamine + Cadaverine <=> 5'-Methylthioadenosine + Aminopropylcadaverine (R08359, EC 2.5.1.16). Catalysed by spermidine synthase: V428_01495.

Other genes on the map
* V428_20510: multifunctional aminopeptidase
* V428_09930: aminopeptidase
* V428_09935: aminopeptidase
* [EC:3.4.13.-]

The pathway described above: Glutathione metabolism - Aeromonas hydrophila subsp. hydrophila AL09-71
KEGG pathway ahr00480
Class: Metabolism > Metabolism of other amino acids

Modules complete in this genome
* Glutathione biosynthesis, glutamate => glutathione (M00118)
